One subsystem of DF (cumbof/muODE), a genome-scale metabolic model of an organism or community that the file does not name: 3 reactions and 3 genes.

1. Chorismate pyruvatemutase, EC 5.4.99.5
   Chorismate → Prephenate  (cytosol)

2. L-arogenate:2-oxoglutarate aminotransferase, EC 2.6.1.1, 2.6.1.57, 2.6.1.27
   Oxaloacetate + Pretyrosine ⇌ L-Aspartate + Prephenate  (cytosol)
   Genes: CP102279_1_104 or CP102279_1_2162 or CP102279_1_232

3. L-arogenate:2-oxoglutarate aminotransferase, EC 2.6.1.79
   2-Oxoglutarate + Pretyrosine ⇌ L-Glutamate + Prephenate  (cytosol)
   Genes: CP102279_1_104

Genes: CP102279_1_104, CP102279_1_2162, CP102279_1_232

Subsystem: L-tyrosine biosynthesis III